One subsystem of Lactobacillus_SEED_model (zimmmermann-kogadeeva-group/GEMsembler), a genome-scale metabolic model of Lactiplantibacillus plantarum WCFS1: 4 reactions and 9 genes.
The model file names no subsystems; reactions are grouped by the subsystem or pathway that their identifiers have in BiGG, VMH, KEGG or MetaCyc, so a group may be only a fragment of its pathway.

- ATP + Glycerol <-> ADP + H+ + Glycerol-3-phosphate in the cytosol_0. ATP:glycerol 3-phosphotransferase (EC 2.7.1.30), encoded by lp_0834 or lp_0370.
- NAD + Glycerol <-> NADH + H+ + D-Glyceraldehyde in the cytosol_0. Glycerol:NAD+ oxidoreductase (EC 1.1.1.-, 1.1.1.1, 1.1.1.21), encoded by lp_0329 or lp_2873 or lp_3662 or lp_3054 or lp_1665.
- H2O + NAD + D-Glyceraldehyde -> NADH + 2 H+ + Glycerate in the cytosol_0. D-Glyceraldehyde:NAD+ oxidoreductase (EC 1.2.1.3), encoded by lp_0047.
- NAD + 1,3-Propanediol <-> NADH + H+ + 3-Hydroxypropanal in the cytosol_0. propane-1,3-diol:NAD+ 1-oxidoreductase (EC 1.1.1.202), encoded by lp_3051 or lp_3051.

Genes: lp_0834, lp_0370, lp_0329, lp_2873, lp_3662, lp_3054, lp_1665, lp_3051, lp_0047

Subsystem: Glycerolipid metabolism